Organism: Homo sapiens
Category: Metabolite Pathway / Metabolic

Description:
A triglyceride (TG, triacylglycerol, TAG, or triacylglyceride) is an ester derived from glycerol and three fatty acids. Triglycerides are the main constituents of body fat in humans and other animals, as well as vegetable fat. They are also present in the blood to enable the bidirectional transference of adipose fat and blood glucose from the liver, and are a major component of human skin oils. (Wikipedia) De novo biosynthesis of triglycerides is also known as the phosphatidic acid pathway, and it is mainly associated with the liver and adipose tissue. All membrane-localized enzymes are coloured dark green in the image. First, dihydroxyacetone phosphate (or glycerone phosphate) from glycolysis is used by the cytosolic enzyme glycerol-3-phosphate dehydrogenase [NAD(+)] to synthesize sn-glycerol 3-phosphate. Second, the mitochondrial outer membrane enzyme glycerol-3-phosphate acyltransferase esterifies an acyl-group to the sn-1 position of sn-glycerol 3-phosphate to form 1-acyl-sn-glycerol 3-phosphate (lysophosphatidic acid or LPA). The next three steps are localized to the endoplasmic reticulum membrane. The enzyme 1-acyl-sn-glycerol-3-phosphate acyltransferase converts LPA into phosphatidic acid (1,2-diacyl-sn-glycerol 3-phosphate) by esterifying an acyl-group to the sn-2 position of the glycerol backbone. Next, magnesium-dependent phosphatidate phosphatase catalyzes the conversion of phosphatidic acid into diacylglycerol. Last, the enzyme diacylglycerol O-acyltransferase synthesizes triacylglycerol from diacylglycerol and a fatty acyl-CoA.

Reactions:
1. NADH + Dihydroxyacetone phosphate + Hydrogen Ion => NAD + Glycerol 3-phosphate; catalysed by Glycerol-3-phosphate dehydrogenase [NAD(+)], cytoplasmic (GPD1)
2. Meadoyl-CoA + Glycerol 3-phosphate => Coenzyme A + LPA(20:3(5Z,8Z,11Z)/0:0); catalysed by Glycerol-3-phosphate acyltransferase 1, mitochondrial (GPAM)
3. Myristoleoyl-CoA + LPA(20:3(5Z,8Z,11Z)/0:0) => Coenzyme A + PA(20:3(5Z,8Z,11Z)/14:1(9Z)); catalysed by 1-acyl-sn-glycerol-3-phosphate acyltransferase alpha (AGPAT1)
4. Water + PA(20:3(5Z,8Z,11Z)/14:1(9Z)) => DG(20:3(5Z,8Z,11Z)/14:1(9Z)/0:0) + Phosphate; catalysed by Phosphatidate phosphatase LPIN1 (LPIN1)
5. DG(20:3(5Z,8Z,11Z)/14:1(9Z)/0:0) + Meadoyl-CoA => Coenzyme A + TG(20:3(5Z,8Z,11Z)/14:1(9Z)/20:3(5Z,8Z,11Z)); catalysed by Diacylglycerol O-acyltransferase 1 (DGAT1)

Linked pathways:
Glycolysis via Dihydroxyacetone phosphate

Proteins:
Glycerol-3-phosphate acyltransferase 1, mitochondrial (GPAM, Q9HCL2); Glycerol-3-phosphate dehydrogenase [NAD(+)], cytoplasmic (GPD1, P21695); 1-acyl-sn-glycerol-3-phosphate acyltransferase alpha (AGPAT1, Q99943); Diacylglycerol O-acyltransferase 1 (DGAT1, O75907); Phosphatidate phosphatase LPIN1 (LPIN1, Q14693)

Metabolites:
Coenzyme A; DG(20:3(5Z,8Z,11Z)/14:1(9Z)/0:0); Dihydroxyacetone phosphate; Glycerol 3-phosphate; Hydrogen Ion; LPA(20:3(5Z,8Z,11Z)/0:0); Meadoyl-CoA; Myristoleoyl-CoA; NAD; NADH; PA(20:3(5Z,8Z,11Z)/14:1(9Z)); Phosphate; TG(20:3(5Z,8Z,11Z)/14:1(9Z)/20:3(5Z,8Z,11Z)); Water

References:
PMID 18238778, PMID 21873652, PMID 16214399, PMID 8944226, PMID 24549054, PMID 7772607, PMID 14702039, PMID 17974005

Pathway: De Novo Triacylglycerol Biosynthesis TG(20:3(5Z,8Z,11Z)/14:1(9Z)/20:3(5Z,8Z,11Z)) (SMP0023099, PW023974)